One subsystem of Lahtvee2016 - Automatically generated model for S. cerevisiae - osmo600_2 (BioModels MODEL1511100016), a genome-scale metabolic model of Saccharomyces cerevisiae: 10 reactions.

reaction | equation | compartment | EC | gene rule | PMID
Dihydroxyacetone kinase 1 | ATP + glycerone => ADP + glycerone phosphate | cytosol | 2.7.1.29 | - | -
Glycerol-3-phosphate dehydrogenase [NAD+] 1 | NADH + glycerone phosphate => NAD(+) + sn-glycerol 3-phosphate | cytosol | 1.1.1.8 | - | -
Glycerol-3-phosphate O-acyltransferase 2 | sn-glycerol 3-phosphate + acyl CoAs => CoA + acyl-sn-glycerol 3-phosphates | cytosol | 2.3.1.15 | - | -
Glycerol-3-phosphate O-acyltransferase 1 | CoA + acyl-sn-glycerol 3-phosphates => sn-glycerol 3-phosphate + acyl CoAs | cytosol | 2.3.1.15 | - | -
Diacylglycerol O-acyltransferase 1 | diglycerides + acyl CoAs => CoA + triglycerides | cytosol | 2.3.1.20 | - | -
Dihydroxyacetone phosphate acyltransferase 2 | glycerone phosphate + acyl CoAs => CoA + acylglycerone phosphates | cytosol | 2.3.1.42 | - | -
NADPH-dependent 1-acyldihydroxyacetone phosphate reductase | NADPH + acylglycerone phosphates => NADP(+) + acyl-sn-glycerol 3-phosphates | cytosol | 1.1.1.101 | - | -
Dihydroxyacetone phosphate acyltransferase 1 | CoA + acylglycerone phosphates => glycerone phosphate + acyl CoAs | cytosol | 2.3.1.42 | - | -
Glycerol-3-phosphate dehydrogenase, mitochondrial | FAD [mitochondria] + sn-glycerol 3-phosphate [cytosol] => FADH2 [mitochondria] + glycerone phosphate [cytosol] | several | 1.1.99.5 | - | -
Glycerol kinase | ATP + glycerol => ADP + sn-glycerol 3-phosphate | cytosol | 2.7.1.30 | - | -

Subsystem: Glycerol metabolism (glycerolipid metabolism)